Peptidoglycan biosynthesis in Caldicellulosiruptor bescii (strain ATCC BAA-1888 / DSM 6725 / Z-1320)
Subsystem of Path2Models BMID000000140995, a genome-scale metabolic model of Caldicellulosiruptor bescii (strain ATCC BAA-1888 / DSM 6725 / Z-1320). It holds 15 reactions and 22 genes.
The model assigns no subsystems; reactions are grouped by the KEGG pathway of their KEGG reaction, so a group may be only a fragment of its pathway. Arrows are two-way because the pipeline did not curate directions.

1. UDP-N-acetylmuramoyl-L-alanyl-D-glutamyl-meso-2,6-diaminoheptanedioate:D-alanyl-D-alanine ligase(ADP-forming), EC 6.3.2.10, 6.3.2.15
   H(+) + UDP-N-acetylmuramoyl-L-alanyl-D-glutamyl-6-carboxy-L-lysyl-D-alanyl-D-alanine + ADP + phosphate <=> UDP-N-acetylmuramoyl-L-alanyl-D-gamma-glutamyl-meso-2,6-diaminoheptanedioate(4-) + ATP + D-alanyl-D-alanine  (intracellular)
   Genes: ATHE_RS03875 or MetaCyc_GH8H_791_MONOMER

2. D-alanine:D-alanine ligase (ADP-forming), EC 6.3.2.4
   H(+) + D-alanyl-D-alanine + ADP + phosphate <=> 2 D-alanine zwitterion + ATP  (intracellular)
   Genes: ATHE_RS10245 or MetaCyc_GH8H_2081_MONOMER

3. UDP-N-acetylmuramoyl-L-alanyl-D-glutamyl-L-lysine:alanyl-D-alanine ligase (ADP-forming), EC 6.3.2.10
   H(+) + ADP + UDP-N-acetyl-alpha-D-muramoyl-L-alanyl-gamma-D-glutamyl-L-lysyl-D-alanyl-D-alanine + phosphate <=> ATP + D-alanyl-D-alanine + UDP-N-acetylmuramoyl-L-alanyl-D-gamma-glutamyl-L-lysine(3-)  (intracellular)
   Genes: ATHE_RS03875

4. UDP-N-acetylmuramoyl-L-alanyl-D-glutamate:L-lysine gamma-ligase (ADP-forming), EC 6.3.2.7
   H(+) + ADP + UDP-N-acetylmuramoyl-L-alanyl-D-gamma-glutamyl-L-lysine(3-) + phosphate <=> ATP + L-lysinium(1+) + UDP-N-acetylmuramoyl-L-alanyl-D-glutamate(4-)  (intracellular)
   Genes: MetaCyc_GH8H_790_MONOMER

5. UDP-N-acetylmuramoyl-L-alanyl-D-glutamate:(L)-meso-2,6-diaminoheptanedioate gamma-ligase (ADP-forming), EC 6.3.2.13
   H(+) + UDP-N-acetylmuramoyl-L-alanyl-D-gamma-glutamyl-meso-2,6-diaminoheptanedioate(4-) + ADP + phosphate <=> ATP + meso-2,6-diaminopimelic acid dizwitterion + UDP-N-acetylmuramoyl-L-alanyl-D-glutamate(4-)  (intracellular)
   Genes: ATHE_RS03870 or MetaCyc_GH8H_790_MONOMER

6. UDP-N-acetylmuramoyl-L-alanine:D-glutamate ligase(ADP-forming), EC 6.3.2.9
   H(+) + ADP + phosphate + UDP-N-acetylmuramoyl-L-alanyl-D-glutamate(4-) <=> UDP-N-acetylmuramoyl-L-alaninate(3-) + ATP + D-glutamate  (intracellular)
   Genes: murD or MetaCyc_GH8H_793_MONOMER

7. UDP-N-acetylmuramate:L-alanine ligase (ADP-forming), EC 6.3.2.8
   H(+) + UDP-N-acetylmuramoyl-L-alaninate(3-) + ADP + phosphate <=> ATP + L-alanine zwitterion + UDP-N-acetyl-alpha-D-muramate  (intracellular)
   Genes: murC or MetaCyc_GH8H_2448_MONOMER

8. UDP-N-acetylmuramate:NADP+ oxidoreductase, EC 1.1.1.158
   H(+) + NADH(2-) + UDP-N-acetyl-3-O-(1-carboxylatovinyl)-alpha-D-glucosamine <=> UDP-N-acetyl-alpha-D-muramate + NAD(+)  (intracellular)
   Genes: murB

9. UDP-N-acetylmuramate:NADP+ oxidoreductase, EC 1.1.1.158
   H(+) + UDP-N-acetyl-3-O-(1-carboxylatovinyl)-alpha-D-glucosamine + NADPH <=> NADP(+) + UDP-N-acetyl-alpha-D-muramate  (intracellular)
   Genes: murB or MetaCyc_GH8H_321_MONOMER

10. undecaprenyl-diphosphate phosphohydrolase, EC 3.6.1.27
   H2O + Undecaprenyl diphosphate <=> H(+) + ditrans,octacis-undecaprenyl phosphate + phosphate  (intracellular)
   Genes: uppP

11. UDPMurAc(oyl-L-Ala-D-gamma-Glu-L-Lys-D-Ala-D-Ala):undecaprenyl-phosphate phospho-N-acetylmuramoyl-pentapeptide-transferase, EC 2.7.8.13
   undecaprenyldiphosphonato-N-acetylmuramoyl-L-alanyl-D-gamma-glutamyl-L-lysyl-D-alanyl-D-alanine + UMP(2-) <=> UDP-N-acetyl-alpha-D-muramoyl-L-alanyl-gamma-D-glutamyl-L-lysyl-D-alanyl-D-alanine + ditrans,octacis-undecaprenyl phosphate  (intracellular)
   Genes: mraY

12. UDP-N-acetylmuramoyl-L-alanyl-gamma-D-glutamyl-meso-2,6-diaminopimeloyl-D-alanyl-D-alanine:undecaprenyl-phosphate phospho-N-acetylmuramoyl-pentapeptide-transferase, EC 2.7.8.13
   UDP-N-acetylmuramoyl-L-alanyl-D-glutamyl-6-carboxy-L-lysyl-D-alanyl-D-alanine + ditrans,octacis-undecaprenyl phosphate <=> N-acetylmuramoyl-L-alanyl-D-glutamyl-meso-2,6-diaminopimelyl-D-alanyl-D-alanine-diphosphoundecaprenol + UMP(2-)  (intracellular)
   Genes: mraY or MetaCyc_GH8H_792_MONOMER

13. UDP-N-acetyl-D-glucosamine:undecaprenyl-diphospho-N-acetylmuramoyl-L-alanyl-gamma-D-glutamyl-meso-2,6-diaminopimeloyl-D-alanyl-D-alanine 4-beta-N-acetylglucosaminlytransferase, EC 2.4.1.227
   H(+) + N-acetylmuramoyl-L-alanyl-D-glutamyl-meso-2,6-diaminopimelyl-D-alanyl-D-alanine-diphosphoundecaprenyl-N-acetylglucosamine + UDP <=> N-acetylmuramoyl-L-alanyl-D-glutamyl-meso-2,6-diaminopimelyl-D-alanyl-D-alanine-diphosphoundecaprenol + UDP-N-acetyl-alpha-D-glucosamine(2-)  (intracellular)
   Genes: murG or MetaCyc_GH8H_795_MONOMER

14. Phosphoenolpyruvate:UDP-N-acetyl-D-glucosamine 1-carboxyvinyl-transferase, EC 2.5.1.7
   UDP-N-acetyl-alpha-D-glucosamine(2-) + phosphoenolpyruvate <=> UDP-N-acetyl-3-O-(1-carboxylatovinyl)-alpha-D-glucosamine + phosphate  (intracellular)
   Genes: murA or ATHE_RS03135 or MetaCyc_GH8H_209_MONOMER or MetaCyc_GH8H_641_MONOMER or MetaCyc_GH8H_796_MONOMER

15. UDP-N-acetyl-D-glucosamine:N-acetyl-alpha-D-muramyl(oyl-L-Ala-gamma-D-Glu-L-Lys-D-Ala-D-Ala)-diphosphoundecaprenol 4-beta-N-acetylglucosaminlytransferase, EC 2.4.1.227
   H(+) + undecaprenyldiphosphonato-N-acetyl-(N-acetylglucosaminyl)muramoyl-L-alanyl-gamma-D-glutamyl-L-lysyl-D-alanyl-D-alanine + UDP <=> undecaprenyldiphosphonato-N-acetylmuramoyl-L-alanyl-D-gamma-glutamyl-L-lysyl-D-alanyl-D-alanine + UDP-N-acetyl-alpha-D-glucosamine(2-)  (intracellular)
   Genes: murG or MetaCyc_GH8H_795_MONOMER